One subsystem of Treponema_bryantii_NK4A124_[TrebryNK4A124_FD] (thh32/MiMiC2), a genome-scale metabolic model of Treponema bryantii NK4A124: 3 reactions and 3 genes.

1. Phosphoenolpyruvate:UDP-N-acetyl-D-glucosamine 1-carboxyvinyl-transferase, EC 2.5.1.7
   Phosphoenolpyruvate + UDP-N-acetylglucosamine → Phosphate + UDP-N-acetylglucosamine enolpyruvate  (cytosol)
   Genes: scaffold00011_1870_3141
   KEGG R00660; MetaNetX MNXR105032

2. UDP-N-acetylmuramoyl-L-alanyl-D-glutamate:(L)-meso-2,6-diaminoheptanedioate gamma-ligase (ADP-forming), EC 6.3.2.13
   ATP + meso-2,6-Diaminopimelate + UDP-N-acetylmuramoyl-L-alanyl-D-glutamate → H+ + ADP + Phosphate + UDP-N-acetylmuramoyl-L-alanyl-D-gamma-glutamyl-meso-2-6-diaminopimelate  (cytosol)
   Genes: scaffold00014_41916_43649
   KEGG R02788; MetaNetX MNXR107722

3. UDP-N-acetylmuramate:L-alanine ligase (ADP-forming), EC 6.3.2.8
   ATP + L-Alanine + UDP-MurNAc → H+ + ADP + Phosphate + UDP-N-acetylmuramoyl-L-alanine  (cytosol)
   Genes: scaffold00009_5701_7221
   MetaNetX MNXR105039

Genes: scaffold00011_1870_3141, scaffold00014_41916_43649, scaffold00009_5701_7221

Subsystem: UDP-N-acetylmuramoyl-pentapeptide biosynthesis III (meso-diaminopimelate containing)